# Cardiolipin Biosynthesis CL(10:0/12:0/12:0/a-17:0) (SMP0598282)

Organism: Rattus norvegicus
Category: Metabolite Pathway / Metabolic
Propagated by homology from SMP0176448

## Summary
Cardiolipin (CL) is an important component of the inner mitochondrial membrane where it constitutes about 20% of the total lipid composition. It is essential for the optimal function of numerous enzymes that are involved in mitochondrial energy metabolism (Wikipedia). Cardiolipin biosynthesis occurs mainly in the mitochondria, but there also exists an alternative synthesis route for CDP-diacylglycerol that takes place in the endoplasmic reticulum. This second route may supplement this pathway. All membrane-localized enzymes are coloured dark green in the image. First, dihydroxyacetone phosphate (or glycerone phosphate) from glycolysis is used by the cytosolic enzyme glycerol-3-phosphate dehydrogenase [NAD(+)] to synthesize sn-glycerol 3-phosphate. Second, the mitochondrial outer membrane enzyme glycerol-3-phosphate acyltransferase esterifies an acyl-group to the sn-1 position of sn-glycerol 3-phosphate to form 1-acyl-sn-glycerol 3-phosphate (lysophosphatidic acid or LPA). Third, the enzyme 1-acyl-sn-glycerol-3-phosphate acyltransferase converts LPA into phosphatidic acid (PA or 1,2-diacyl-sn-glycerol 3-phosphate) by esterifying an acyl-group to the sn-2 position of the glycerol backbone. PA is then transferred to the inner mitochondrial membrane to continue cardiolipin synthesis. Fourth, magnesium-dependent phosphatidate cytidylyltransferase catalyzes the conversion of PA into CDP-diacylglycerol. Fifth, CDP-diacylglycerol--glycerol-3-phosphate 3-phosphatidyltransferase synthesizes phosphatidylglycerophosphate (PGP). Sixth, phosphatidylglycerophosphatase and protein-tyrosine phosphatase dephosphorylates PGP to form phosphatidylglycerol (PG). Last, cardiolipin synthase catalyzes the synthesis of cardiolipin by transferring a phosphatidyl group from a second CDP-diacylglycerol to PG. It requires a divalent metal cation cofactor.

## References
PMID 15057822, PMID 22673903, PMID 15489334, PMID 15632090